AGORA2 Acinetobacter baumannii TYTH 1: Methionine and cysteine metabolism
Organism: Acinetobacter baumannii TYTH 1
21 reactions and 24 genes.

- O-Acetyl-L-homoserine + Reduced thioredoxin + thiosulfate(2-) ⇌ Acetate + H+ + L-homocysteine + Sulfite + Oxidized thioredoxin in the cytosol. O-Acetyl-L-homoserine acetate-lyase (EC 2.5.1.49), encoded by M3Q_RS18545 or M3Q_RS18580 or M3Q_RS10470. MetaNetX MNXR93985.
- S-Adenosyl-L-homocysteine + H2O ⇌ Adenosine + L-homocysteine in the cytosol. Adenosylhomocysteinase (EC 3.3.1.1), encoded by M3Q_RS14160. MetaNetX MNXR578.
- L-homocysteine + L-serine → L-cystathionine + H2O in the cytosol. Cystathionine Beta-Synthase (EC 4.2.1.22), encoded by 1100841.3.840_7.peg. Rhea 10115; KEGG R01290; MetaNetX MNXR97019.
- L-cystathionine + H2O → L-homocysteine + Ammonium + Pyruvate in the cytosol. cystathionine b-lyase (EC 4.4.1.8), encoded by 1100841.3.3560_18.peg. MetaNetX MNXR93712.
- S-Adenosyl-L-methionine + L-homocysteine → S-Adenosyl-L-homocysteine + H+ + L-methionine in the cytosol. homocysteine S-methyltransferase (EC 2.1.1.10), encoded by 1100841.3.1233.peg. MetaNetX MNXR2929.
- 5 Methyltetrahydropteroyltri L glutamate + S-Adenosyl-L-homocysteine + H+ ⇌ S-Adenosyl-L-methionine + Tetrahydropteroyltri L glutamate in the cytosol. Methyltransferase (EC 2.1.1.-), encoded by M3Q_RS04720. MetaNetX MNXR29256.
- S-Adenosyl-L-homocysteine + H2O ⇌ Adenine + S-Ribosyl-L-homocysteine in the cytosol. S-adenosylhomocysteine nucleosidase reversible (EC 3.2.2.9), encoded by M3Q_RS01290 and M3Q_RS01290. MetaNetX MNXR579.
- ATP + H2O + L-methionine → S-Adenosyl-L-methionine + phosphate + Diphosphate in the cytosol. Methionine Adenosyltransferase (EC 2.5.1.6), encoded by M3Q_RS09725. Rhea 21083; KEGG R00177; MetaNetX MNXR101407.
- L-Methionine Sulfoxide + Reduced thioredoxin ⇌ H2O + L-methionine + Oxidized thioredoxin in the cytosol. L-methionine-S-oxide reductase, reversible (EC 1.8.4.13, 1.8.4.14), encoded by M3Q_RS03610. MetaNetX MNXR83306.
- L-homocysteine + S-Methyl-L-methionine → H+ + 2 L-methionine in the cytosol. Homocysteine Methyltransferase (EC 2.1.1.10), encoded by M3Q_RS06245. MetaNetX MNXR2930.
- 5-Methyltetrahydrofolate + L-homocysteine → H+ + L-methionine + 5,6,7,8-Tetrahydrofolate in the cytosol. Methionine Synthase (EC 2.1.1.13), encoded by 1100841.3.1282.peg. Rhea 11175; KEGG R00946; MetaNetX MNXR101481.
- 5 Methyltetrahydropteroyltri L glutamate + L-homocysteine → L-methionine + Tetrahydropteroyltri L glutamate in the cytosol. 5 methyltetrahydropteroyltriglutamate homocysteine S methyltransferase (EC 2.1.1.14), encoded by 1100841.3.940_18.peg. MetaNetX MNXR7613.
- L-homoserine + Succinyl-CoA → CoA + O-Succinyl-L-homoserine in the cytosol. homoserine O-succinyltransferase (EC 2.3.1.46), encoded by 1100841.3.740.peg. MetaNetX MNXR3051.
- Hydrogen sulfide + O-Succinyl-L-homoserine → H+ + L-homocysteine + Succinate in the cytosol. O-succinylhomoserine lyase (H2S), irreversible (EC 4.2.99.9), encoded by M3Q_RS18545 or M3Q_RS18580 or M3Q_RS10470. MetaNetX MNXR32404.
- Phosphoadenosine phosphosulfate + Reduced thioredoxin → 2 H+ + adenosine 3,5-bismonophosphate(4-) + Sulfite + Oxidized thioredoxin in the cytosol. RE3009C, encoded by M3Q_RS16445 and (M3Q_RS04830 or M3Q_RS16445). MetaNetX MNXR83571.
- Acetyl-CoA + L-serine → O-Acetyl-L-serine + CoA in the cytosol. Serine acetyltransferase (EC 2.3.1.30), encoded by 1100841.3.1822_1.peg. MetaNetX MNXR4808.
- O-Acetyl-L-serine + Hydrogen sulfide → Acetate + L-cysteine + H+ in the cytosol. cysteine synthase (EC 2.5.1.47), encoded by 1100841.3.840_7.peg. MetaNetX MNXR30965.
- L-cysteine + H2O → Hydrogen sulfide + Ammonium + Pyruvate in the cytosol. Cysteine Desulfhydrase (EC 4.4.1.1), encoded by M3Q_RS17830. MetaNetX MNXR82085.
- O-Acetyl-L-homoserine + Hydrogen sulfide → Acetate + H+ + L-homocysteine in the cytosol. O-acetylhomoserine (thiol)-lyase (EC 2.5.1.49), encoded by 1100841.3.2092.peg or 1100841.3.3702.peg or 1100841.3.3711.peg. MetaNetX MNXR30666.
- 2-keto-4-methylthiobutyrate + L-glutamate → 2-Oxoglutarate + L-methionine in the cytosol. 2-keto-4-methylthiobutyrate transamination (EC 2.6.1.5, 2.6.1.57), encoded by M3Q_RS00580. KEGG R07396; MetaNetX MNXR95923.
- L-serine → Ammonium + Pyruvate in the cytosol. L-Serine Ammonia-Lyase Ec:4.3.1.17, encoded by M3Q_RS08610 and M3Q_RS08610. MetaNetX MNXR84190.